SRR9205581.asm1 (Gibbons-Lab/2021_microbiome_course_data): Purine and Pyrimidine Biosynthesis
Organism: an organism or community that the file does not name
28 reactions and 28 genes.
The model file names no subsystems; reactions are grouped by the subsystem or pathway that their identifiers have in BiGG, VMH, KEGG or MetaCyc, so a group may be only a fragment of its pathway.

1. Adenylosuccinate synthase (ADSS), EC 6.3.4.4
   L-Aspartate + GTP + IMP => N6-(1,2-Dicarboxyethyl)-AMP + GDP + 2 H+ + Phosphate  (cytosol)
   Genes: k141_37_19

2. Adenylsuccinate lyase (ADSL1r), EC 4.3.2.2
   N6-(1,2-Dicarboxyethyl)-AMP <=> AMP + Fumarate  (cytosol)
   Genes: k141_37_212

3. Adenylosuccinate lyase (ADSL2r), EC 4.3.2.2
   (S)-2-[5-Amino-1-(5-phospho-D-ribosyl)imidazole-4-carboxamido]succinate <=> 5-Amino-1-(5-Phospho-D-ribosyl)imidazole-4-carboxamide + Fumarate  (cytosol)
   Genes: k141_37_212

4. Phosphoribosylaminoimidazolecarboxamide formyltransferase (AICART), EC 2.1.2.3
   10-Formyltetrahydrofolate + 5-Amino-1-(5-Phospho-D-ribosyl)imidazole-4-carboxamide <=> 5-Formamido-1-(5-phospho-D-ribosyl)imidazole-4-carboxamide + 5,6,7,8-Tetrahydrofolate  (cytosol)
   Genes: k141_3_66

5. IMP cyclohydrolase (IMPC), EC 2.1.2.3, 3.5.4.10
   H2O + IMP <=> 5-Formamido-1-(5-phospho-D-ribosyl)imidazole-4-carboxamide  (cytosol)
   Genes: k141_3_66

6. Phosphoribosylglycinamide formyltransferase (GARFT), EC 2.1.2.2
   10-Formyltetrahydrofolate + N1-(5-Phospho-D-ribosyl)glycinamide <=> N2-Formyl-N1-(5-phospho-D-ribosyl)glycinamide + H+ + 5,6,7,8-Tetrahydrofolate  (cytosol)
   Genes: k141_33_3 or k141_37_288

7. Phosphoribosylformylglycinamidine synthase (PRFGS), EC 6.3.5.3
   ATP + N2-Formyl-N1-(5-phospho-D-ribosyl)glycinamide + L-Glutamine + H2O => ADP + 2-(Formamido)-N1-(5-phospho-D-ribosyl)acetamidine + L-Glutamate + 2 H+ + Phosphate  (cytosol)
   Genes: k141_8_55 or k141_8_56 or (k141_8_55 and k141_8_56)

8. Phosphoribosylaminoimidazole synthase (PRAIS), EC 6.3.3.1
   ATP + 2-(Formamido)-N1-(5-phospho-D-ribosyl)acetamidine => ADP + 5-amino-1-(5-phospho-D-ribosyl)imidazole + H+ + Phosphate  (cytosol)
   Genes: k141_37_288 or k141_8_138

9. Phosphoribosylaminoimidazole carboxylase (AIRC2), EC 6.3.4.18
   5-amino-1-(5-phospho-D-ribosyl)imidazole + ATP + Bicarbonate => 5-phosphoribosyl-5-carboxyaminoimidazole + ADP + H+ + Phosphate  (cytosol)
   Genes: k141_39_131 or k141_6_133

10. Phosphoribosylaminoimidazole carboxylase (mutase rxn) (AIRC3), EC 5.4.99.18
   5-amino-1-(5-phospho-D-ribosyl)imidazole-4-carboxylate <=> 5-phosphoribosyl-5-carboxyaminoimidazole  (cytosol)
   Genes: k141_39_131 or k141_6_133

11. Fumarate dependent DHORD (DHORDfum), EC 1.3.98.1
   (S)-Dihydroorotate + Fumarate => Orotate + Succinate  (cytosol)
   Genes: k141_8_219

12. Orotate phosphoribosyltransferase (ORPT), EC 2.4.2.10
   Orotidine 5'-phosphate + Diphosphate <=> Orotate + 5-Phospho-alpha-D-ribose 1-diphosphate  (cytosol)
   Genes: k141_37_40

13. Glutamine phosphoribosyldiphosphate amidotransferase (GLUPRT), EC 2.4.2.14
   L-Glutamine + H2O + 5-Phospho-alpha-D-ribose 1-diphosphate => L-Glutamate + Diphosphate + 5-Phospho-beta-D-ribosylamine  (cytosol)
   Genes: k141_8_137

14. Phosphoribosylglycinamide synthase (PRAGSr), EC 6.3.4.13
   ATP + Glycine + 5-Phospho-beta-D-ribosylamine <=> ADP + N1-(5-Phospho-D-ribosyl)glycinamide + H+ + Phosphate  (cytosol)
   Genes: k141_37_288

15. GAR transformylase-T (GART), EC 2.1.2.-
   ATP + Formate + N1-(5-Phospho-D-ribosyl)glycinamide => ADP + N2-Formyl-N1-(5-phospho-D-ribosyl)glycinamide + H+ + Phosphate  (cytosol)
   Genes: k141_33_3

16. Aspartate carbamoyltransferase (ASPCT), EC 2.1.3.2
   L-Aspartate + Carbamoyl phosphate => N-Carbamoyl-L-aspartate + H+ + Phosphate  (cytosol)
   Genes: k141_33_34 or k141_6_131

17. Dihydroorotase (DHORTS), EC 3.5.2.3
   (S)-Dihydroorotate + H2O <=> N-Carbamoyl-L-aspartate + H+  (cytosol)
   Genes: k141_37_133 or k141_6_130 or k141_6_131

18. CTP synthase (glutamine) (CTPS2), EC 6.3.4.2
   ATP + L-Glutamine + H2O + UTP => ADP + CTP + L-Glutamate + 2 H+ + Phosphate  (cytosol)
   Genes: k141_6_188

19. Dihydoorotic acid dehydrogenase (quinone8) (DHORD2)
   (S)-Dihydroorotate + Ubiquinone-8 => Orotate + Ubiquinol-8  (cytosol)
   Genes: k141_8_219

20. Dihydroorotic acid (menaquinone-8) (DHORD5)
   (S)-Dihydroorotate + Menaquinone 8 => Menaquinol 8 + Orotate  (cytosol)
   Genes: k141_8_219

21. Dihydoorotic acid dehydrogenase  irreversible (DHORDi), EC 1.3.99.11
   (S)-Dihydroorotate + O2 => Hydrogen peroxide + Orotate  (cytosol)
   Genes: k141_8_219

22. IMP dehydrogenase (IMPD), EC 1.1.1.205
   H2O + IMP + NAD+ => H+ + NADH + Xanthosine 5'-phosphate  (cytosol)
   Genes: k141_22_166

23. GMP synthase (GMPS), EC 6.3.5.2
   ATP + Ammonium + Xanthosine 5'-phosphate => AMP + GMP + 2 H+ + Diphosphate  (cytosol)
   Genes: k141_22_167 or k141_37_203

24. Guanylate kinase  GMPdATP (GK2), EC 2.7.4.8
   DATP + GMP <=> DADP + GDP  (cytosol)
   Genes: k141_39_236

25. GMP synthase (GMPS2), EC 6.3.5.2
   ATP + L-Glutamine + H2O + Xanthosine 5'-phosphate => AMP + L-Glutamate + GMP + 2 H+ + Diphosphate  (cytosol)
   Genes: k141_22_167 or k141_37_203

26. Orotidine-5'-phosphate decarboxylase (OMPDC), EC 4.1.1.23
   H+ + Orotidine 5'-phosphate => CO2 + UMP  (cytosol)
   Genes: k141_33_62 or k141_37_40

27. Phosphoribosylaminoimidazolesuccinocarboxamide synthase (PRASCSi), EC 6.3.2.6
   5-amino-1-(5-phospho-D-ribosyl)imidazole-4-carboxylate + L-Aspartate + ATP => (S)-2-[5-Amino-1-(5-phospho-D-ribosyl)imidazole-4-carboxamido]succinate + ADP + H+ + Phosphate  (cytosol)
   Genes: k141_8_58

28. YUMP synthetase (YUMPS)
   Alpha-D-Ribose 5-phosphate + Uracil <=> H2O + Pseudouridine 5 phosphate  (cytosol)
   Genes: k141_22_179 or k141_39_286 or (k141_28_39 and k141_39_285)

Genes: k141_37_212, k141_37_19, k141_3_66, k141_39_131, k141_6_133, k141_33_34, k141_6_131, k141_6_188, k141_8_219, k141_37_133, k141_6_130, k141_33_3, k141_37_288, k141_39_236, k141_8_137, k141_22_167, k141_37_203, k141_22_166, k141_33_62, k141_37_40, k141_8_138, k141_8_58, k141_8_55, k141_8_56, k141_22_179, k141_39_286, k141_28_39, k141_39_285